AGORA2 Bacillus cereus VD196: Steroid metabolism
Organism: Bacillus cereus VD196
4 reactions and 4 genes.

- Acetyl-CoA + cortisol ⇌ CoA + Hydrocortisone acetate in the cytosol. Acetyl-CoA:cortisol O-acetyltransferase, encoded by WP_000476493.1.
- 25(S)-trihydroxycoprostanoyl-CoA + NAD+ ⇌ 3a,7a-Dihydroxy-5b-24-oxocholestanoyl-CoA + H+ + NADH in the cytosol. 3alpha,7alpha,24-trihydroxy-5beta-cholestanoyl-CoA oxidoreductase (NAD), encoded by IKE_RS21060.
- H2O + cholesterol ester ⇌ R total 2 position + cholesterol + H+ in the cytosol. cholesterol ester acylhydrolase, encoded by IKE_RS07640.
- Ergosterol + NADP+ ⇌ Ergosta-5,7,22,24,(28)-tetraen-3beta-ol + H+ + NADPH in the cytosol. ergosterol:NADP+ D24(241)-oxidoreductase, encoded by WP_000008031.1.

Genes: WP_000476493.1, IKE_RS21060, IKE_RS07640, WP_000008031.1